A KEGG organism pathway
Organism: Diaphorobacter sp. LI3
Genes are placed on KEGG's reference pathway by orthology. The organism may not use every step.
Only part of this genome's gene assignments is listed here.

## Reactions
- (2S,4S)-4-Hydroxy-2,3,4,5-tetrahydrodipicolinate => 2,3,4,5-Tetrahydrodipicolinate. 2,3,4,5-Tetrahydrodipicolinate + NAD+ + H2O <=> (2S,4S)-4-Hydroxy-2,3,4,5-tetrahydrodipicolinate + NADH + H+ (R04198, EC 1.17.1.8). Catalysed by 4-hydroxy-tetrahydrodipicolinate reductase: dapB (MRB47_18185).
- (2S,4S)-4-Hydroxy-2,3,4,5-tetrahydrodipicolinate => 2,3,4,5-Tetrahydrodipicolinate. 2,3,4,5-Tetrahydrodipicolinate + NADP+ + H2O <=> (2S,4S)-4-Hydroxy-2,3,4,5-tetrahydrodipicolinate + NADPH + H+ (R04199, EC 1.17.1.8). Catalysed by 4-hydroxy-tetrahydrodipicolinate reductase: dapB.
- LL-2,6-Diaminoheptanedioate <=> meso-2,6-Diaminoheptanedioate (R02735, EC 5.1.1.7). Catalysed by diaminopimelate epimerase: dapF (MRB47_04150).
- 2,3,4,5-Tetrahydrodipicolinate => N-Succinyl-2-L-amino-6-oxoheptanedioate. Succinyl-CoA + 2,3,4,5-Tetrahydrodipicolinate + H2O <=> CoA + N-Succinyl-2-L-amino-6-oxoheptanedioate (R04365, EC 2.3.1.117). Catalysed by 2,3,4,5-tetrahydropyridine-2,6-dicarboxylate N-succinyltransferase: dapD (MRB47_11360).

This pathway is Lysine biosynthesis - Diaphorobacter sp. LI3.
KEGG pathway dil00300
Class: Metabolism > Amino acid metabolism
